One subsystem of new_model_v3 (LewisLabUCSD/celegans_reconciliation), a genome-scale metabolic model of an organism or community that the file does not name: 7 reactions and 2 genes.

1. AAPSAS, EC 1.2.1.31
   H2O + Delta1-piperideine-6-carboxylate <-> L-2-Aminoadipate 6-semialdehyde  (mitochondrion)
   Genes: F01F1.6
   Note: Spontaneous reaction

2. AAPSAS, EC 1.2.1.31
   H2O + Delta1-piperideine-6-carboxylate <-> L-2-Aminoadipate 6-semialdehyde  (cytosol)
   Genes: F01F1.6
   Note: Spontaneous reaction

3. RXN_8162_m, EC 1.2.1.31
   NAD+ + 2 H2O + Delta1-piperideine-6-carboxylate <-> NADH + H+ + L-2-Aminoadipate  (mitochondrion)
   Genes: F01F1.6
   Note: proteins: F01F1.6

4. RXN_8162_c, EC 1.2.1.31
   2 H2O + NAD+ + Delta1-piperideine-6-carboxylate <-> H+ + NADH + L-2-Aminoadipate  (cytosol)
   Genes: F01F1.6
   Note: proteins: F01F1.6

5. 2-aminoadipate aminotransferase, EC 2.6.1.39
   2-Oxoglutarate + L-2-Aminoadipate <-> L-Glutamate + 2-Oxoadipate  (cytosol)

6. Saccharopine dehydrogenase (NADP+, L-lysine forming), EC 1.5.1.8
   5 H+ + NADPH + 2-Oxoglutarate + L-Lysine -> H2O + NADP+ + saccharopine  (cytosol)
   Genes: R02D3.1
   Note: proteins: R02D3.1

7. Saccharopine dehydrogenase (NAD+, L-glutamate forming), EC 1.5.1.9
   H2O + NAD+ + saccharopine -> 6 H+ + NADH + L-Glutamate + L-2-Aminoadipate 6-semialdehyde  (cytosol)
   Genes: R02D3.1
   Note: proteins: R02D3.1

Genes: F01F1.6, R02D3.1

Subsystem: lysine Metabolism